GCA_000165735.1 (dienerlab/2026_strain_course): 3-chlorotoluene degradation II
Organism: an organism or community that the file does not name
6 reactions and 1 gene.

1. 4-hydroxybenzaldehyde:NAD+ oxidoreductase (rxn00957_c0), EC 1.2.1.28
   H2O + NAD + p-Hydroxybenzaldehyde ⇌ 2 H+ + NADH + 4-Hydroxybenzoate  (cytosol)
   Genes: GL538212_1_34

2. Benzaldehyde:NAD+ oxidoreductase (rxn01032_c0), EC 1.2.1.29
   H2O + NAD + Benzaldehyde ⇌ 2 H+ + NADH + Benzoate  (cytosol)

3. p-Methylbenzaldehyde:NADP+ oxidoreductase (rxn03601_c0), EC 1.2.1.28
   H2O + NADP + p-Tolualdehyde ⇌ 2 H+ + NADPH + Toluate  (cytosol)
   Genes: GL538212_1_34

4. rxn03934 (rxn03934_c0), EC 1.2.1.28
   H2O + NADP + o-Tolualdehyde ⇌ 2 H+ + NADPH + o-Toluate  (cytosol)
   Genes: GL538212_1_34

5. rxn03935 (rxn03935_c0), EC 1.2.1.28
   H2O + NADP + m-Tolualdehyde ⇌ 2 H+ + NADPH + m-toluate  (cytosol)
   Genes: GL538212_1_34

6. 3-hydroxybenzaldehyde:NAD+ oxidoreductase (rxn07482_c0), EC 1.2.1.28
   H2O + NAD + 3-Hydroxybenzaldehyde ⇌ 2 H+ + NADH + 3-Hydroxybenzoate  (cytosol)
   Genes: GL538212_1_34